Phosphatidylethanolamine Biosynthesis PE(18:2(9Z,12Z)/22:1(13Z)) (SMP0087697, PW088716)

Organism: Rattus norvegicus
Category: Metabolite Pathway / Metabolic
Propagated by homology from PW016180

Description:
Phosphatidylethanolamines (PE) are a class of phospholipids that incorporate a phosphoric acid headgroup into a diacylglycerol backbone. They are the second most abundant phospholipid in eukaryotic cell membranes, and contrary to phosphatidylcholine, it is concentrated with phosphatidylserine in the cell membrane's inner leaflet. In the visualization, all enzymes that are dark green in colour are membrane-localized. The first pathway synthesizes phosphatidylethanolamine from ethanolamine via the Kennedy pathway. First, the cytosol-localized enzyme choline/ethanolamine kinase catalyzes the conversion of choline into phosphocholine. Second, choline-phosphate cytidylyltransferase, localized to the endoplasmic reticulum membrane, catalyzes the conversion of phosphocholine to CDP-choline. Last, choline/ethanolaminephosphotransferase catalyzes phosphatidylcholine biosynthesis from CDP-choline. It requires either magnesium or manganese ions as cofactors. Phosphatidylethanolamine is also synthesized from phosphatidylserine at the mitochondrial inner membrane by phosphatidylserine decarboxylase. Phosphatidylserine, itself, is synthesized using a base-exchange reaction with phosphatidylcholine. This reaction is catalyzed by phosphatidylserine synthase which is located in the endoplasmic reticulum membrane.

Proteins:
Phosphatidylserine decarboxylase proenzyme, mitochondrial (Pisd, D3ZAW2); Phosphatidylserine synthase 1 (Ptdss1, Q5PQL5); Ethanolamine-phosphate cytidylyltransferase (Pcyt2, O88637); Choline kinase alpha (Chka, Q01134); Cholinephosphotransferase 1 (Chpt1, Q66H21)

Metabolites:
Adenosine diphosphate; Adenosine triphosphate; CDP-Ethanolamine; Carbon dioxide; Choline; Cytidine monophosphate; Cytidine triphosphate; DG(18:2(9Z,12Z)/22:1(13Z)/0:0); Ethanolamine; Hydrogen Ion; L-Serine; O-Phosphoethanolamine; PC(18:2(9Z,12Z)/22:1(13Z)); PE(18:2(9Z,12Z)/22:1(13Z)); PS(18:2(9Z,12Z)/22:1(13Z)); Pyrophosphate

Reactions:
1. PC(18:2(9Z,12Z)/22:1(13Z)) + L-Serine => PS(18:2(9Z,12Z)/22:1(13Z)) + Choline; catalyst: Phosphatidylserine synthase 1 (Ptdss1); EC 2.7.8.-
2. Transport: PS(18:2(9Z,12Z)/22:1(13Z)) [Endoplasmic Reticulum Membrane] => PS(18:2(9Z,12Z)/22:1(13Z)) [Mitochondrial Inner Membrane]
3. PS(18:2(9Z,12Z)/22:1(13Z)) => PE(18:2(9Z,12Z)/22:1(13Z)) + Carbon dioxide; catalyst: Phosphatidylserine decarboxylase proenzyme, mitochondrial (Pisd)
4. Transport: PE(18:2(9Z,12Z)/22:1(13Z)) [Endoplasmic Reticulum Membrane] => PE(18:2(9Z,12Z)/22:1(13Z)) [Mitochondrial Inner Membrane]
5. Ethanolamine + Adenosine triphosphate => Adenosine diphosphate + Hydrogen Ion + O-Phosphoethanolamine; catalyst: Choline/ethanolamine kinase (Chka); EC 2.7.1.82
6. Cytidine triphosphate + O-Phosphoethanolamine => CDP-Ethanolamine + Pyrophosphate; catalyst: Ethanolamine-phosphate cytidylyltransferase (Pcyt2); EC 2.7.7.14
7. CDP-Ethanolamine + DG(18:2(9Z,12Z)/22:1(13Z)/0:0) => Cytidine monophosphate + PE(18:2(9Z,12Z)/22:1(13Z)); catalyst: Cholinephosphotransferase 1 (Chpt1)

Linked pathways:
Phosphatidylcholine Biosynthesis via PC(18:2(9Z,12Z)/22:1(13Z))

References:
PMID 15057822, PMID 15632090, PMID 22673903, PMID 15489334, PMID 6862014, PMID 2618245